bin80.mdl (vicru93/Community-scale-metabolic-modelling-in-AD): Galactose metabolism
Organism: an organism or community that the file does not name
5 reactions and 8 genes.
The model file names no subsystems; reactions are grouped by the subsystem or pathway that their identifiers have in BiGG, VMH, KEGG or MetaCyc, so a group may be only a fragment of its pathway.

1. UDPglucose 4-epimerase (rxn00214_c0), EC 5.1.3.2
   UDP-glucose <=> UDP-galactose  (cytosol)
   Genes: bin80.fa_assembly.RAST.CDS.88_mRNA and bin80.fa_assembly.RAST.CDS.88
   Rhea 22171; KEGG R00291; MetaNetX MNXR105057, MNXR138907

2. UDPglucose:alpha-D-galactose-1-phosphate uridylyltransferase (rxn00701_c0), EC 2.7.7.12
   UDP-glucose + D-Galactose 1-phosphate <=> UDP-galactose + Glucose-1-phosphate  (cytosol)
   Genes: bin80.fa_assembly.RAST.CDS.155 and bin80.fa_assembly.RAST.CDS.155_mRNA
   KEGG R00955; MetaNetX MNXR105090, MNXR138916

3. D-tagatose 1,6-bisphosphate D-glyceraldehyde-3-phosphate-lyase (glycerone-phosphate-forming) (rxn00787_c0), EC 4.1.2.40
   D-Tagatose 1,6-biphosphate <=> Glycerone-phosphate + Glyceraldehyde3-phosphate  (cytosol)
   Genes: bin80.fa_assembly.RAST.CDS.159 and bin80.fa_assembly.RAST.CDS.159_mRNA
   Rhea 22949, 22951; KEGG R01069; MetaNetX MNXR104798

4. UTP:alpha-D-galactose-1-phosphate uridylyltransferase (rxn00355_c0), EC 2.7.7.10
   UTP + D-Galactose 1-phosphate => PPi + UDP-galactose  (cytosol)
   Genes: bin80.fa_assembly.RAST.CDS.155 and bin80.fa_assembly.RAST.CDS.155_mRNA
   KEGG R00502; MetaNetX MNXR138471, MNXR100014

5. Lactose galactohydrolase (rxn15230_c0), EC 3.2.1.108, 3.2.1.23
   H2O + LACT <=> Galactose + ALPHA-D-GLUCOSE  (cytosol)
   Genes: bin80.fa_assembly.RAST.CDS.412 and bin80.fa_assembly.RAST.CDS.412_mRNA
   KEGG R01678, R06098; MetaNetX MNXR101023